One subsystem of Model Exported from COBRA Toolbox (hongzhonglu/yeast_GEM_multi_omics_analysis), a genome-scale metabolic model of Saccharomyces cerevisiae S288C: 13 reactions and 15 genes.

reaction | equation | compartment | EC | gene rule | PMID
1-pyrroline-5-carboxylate dehydrogenase | 1-pyrroline-5-carboxylate + 2 H2O + NAD → H+ + L-glutamate + NADH | cytoplasm | - | PUT2 [YHR037W] | -
L-alanine transaminase | 2-oxoglutarate + L-alanine ⇌ L-glutamate + pyruvate | cytoplasm | - | ALT1 [YLR089C] | -
aspartate transaminase | 2-oxoglutarate + L-aspartate ⇌ L-glutamate + oxaloacetate | cytoplasm | - | AAT2 [YLR027C] | -
Monoamide of a dicarboxylic acid amidohydrolase | H2O + 2-Oxoglutaramate ⇌ 2-oxoglutarate + ammonium | cytoplasm | - | NIT3 [YLR351C] | -
4-aminobutyrate transaminase | 2-oxoglutarate + gamma-aminobutyrate → L-glutamate + succinic semialdehyde | cytoplasm | - | UGA1 [YGR019W] | -
aspartate transaminase | 2-oxoglutarate + L-aspartate ⇌ L-glutamate + oxaloacetate | cytoplasm | - | AAT2 [YLR027C] | -
glutamate decarboxylase | H+ + L-glutamate → CO2 + gamma-aminobutyrate | cytoplasm | - | GAD1 [YMR250W] | -
glutamine synthetase | ammonium + ATP + L-glutamate → ADP + H+ + L-glutamine + phosphate | cytoplasm | - | GLN1 [YPR035W] | -
asparagine synthase (glutamine-hydrolysing) | ATP + H2O + L-aspartate + L-glutamine → AMP + diphosphate + H+ + L-asparagine + L-glutamate | cytoplasm | - | ASN2 [YGR124W] or ASN1 [YPR145W] | -
L-asparaginase | H2O + L-asparagine → ammonium + L-aspartate | cytoplasm | - | ASP1 [YDR321W] | -
glutamine-fructose-6-phosphate transaminase | D-fructose 6-phosphate + L-glutamine → alpha-D-glucosamine 6-phosphate + L-glutamate | cytoplasm | - | YMR084W or GFA1 [YKL104C] | -
succinate-semialdehyde dehydrogenase (NADP) | H2O + NADP(+) + succinic semialdehyde → 2 H+ + NADPH + succinate | cytoplasm | - | UGA2 [YBR006W] | -
glutamate dehydrogenase (NADP) | 2-oxoglutarate + ammonium + H+ + NADPH → H2O + L-glutamate + NADP(+) | cytoplasm | - | GDH3 [YAL062W] or GDH1 [YOR375C] | -

Subsystem: Alanine, aspartate and glutamate metabolism